One subsystem of AGORA2 Escherichia coli KTE179, a genome-scale metabolic model of Escherichia coli KTE179, version 2.01: 39 reactions and 38 genes.

reaction | equation | compartment | EC | gene rule | PMID
R07384 | CMP + 2 H+ + Plasmenylethanolamine ⇌ 1-Alkenyl-2-acylglycerol + CDP-ethanolamine(1-) | cytosol | - | WKW_RS23550 or WP_000964131.1 | -
Ethanolamine ammonia-lyase | Ethanolamine → Acetaldehyde + Ammonium | cytosol | 4.3.1.7 | WKW_RS11510 or (WKW_RS11515 or WP_000372316.1) or (WP_000423737.1 or WKW_RS18255) | -
Ethanolamine phosphorylase | Ethanolamine + phosphate → (2-Aminoethyl)phosphonate + Hydrogen peroxide | cytosol | 4.99.1.- | WKW_RS06495 | -
glucosamine-1-phosphate N-acetyltransferase | Acetyl-CoA + D-Glucosamine 1-phosphate → N-Acetyl-D-glucosamine 1-phosphate + CoA + H+ | cytosol | 2.3.1.157 | 1169403.3.4063_5_4.peg | -
glutamine synthetase (uaaAgld) | ATP + Ammonium + Undecaprenyl-diphospho-N-acetylmuramoyl-(N-acetylglucosamine)-L-alanyl-D-glutamyl-L-lysyl-D-alanyl-D-alanine → ADP + H+ + phosphate + Undecaprenyl-diphospho-N-acetylmuramoyl-(N-acetylglucosamine)-L-alanyl-D-glutaminyl-L-lysyl-D-alanyl-D-alanine | cytosol | 6.3.1.2 | WKW_RS03845 | -
3-hydroxybutyryl-CoA dehydrogenase | 3-hydroxyadipyl-CoA + NAD+ → 2 H+ + NADH + 3-Oxoadipyl-CoA | cytosol | 1.1.1.157 | - | -
Hexadecanoyl(palmitoyl)-glycerol-3-phosphate O-acyltransferase | Glycerol 3-phosphate + fa6coa,Iso-C16:0 CoA Isohexadecanoyl-CoA ⇌ 1-hexadecanoyl-sn-glycerol 3-phosphate + CoA | cytosol | - | (WKW_RS02970 or WP_001272796.1) or (WKW_RS07940 and WKW_RS18460) | -
phosphoglucosamine mutase | D-Glucosamine 1-phosphate ⇌ D-Glucosamine 6-phosphate | cytosol | 5.4.2.10 | 1169403.3.3467_3.peg | -
Stearoyl-glycerol-3-phosphate O-acyltransferase | Glycerol 3-phosphate + Stearoyl-CoA (n-C18:0CoA) → 1-octadecanoyl-sn-glycerol 3-phosphate + CoA | cytosol | - | (WP_001272796.1 or WKW_RS02970) or (WKW_RS18460 and WKW_RS07940) | -
Tetradecanoyl-CoA(myristoyl)-glycerol-3-phosphate O-acyltransferase | Glycerol 3-phosphate + Tetradecanoyl-CoA (n-C14:0CoA) ⇌ 1-tetradecanoyl-sn-glycerol 3-phosphate + CoA | cytosol | - | (WP_001272796.1 or WKW_RS02970) or (WKW_RS18460 and WKW_RS07940) | -
dTDP-4-amino-4,6-dideoxy-D-glucose transaminase | dTDP-4-dehydro-6-deoxy-alpha-D-glucose(2-) + L-glutamate → 2-Oxoglutarate + dTDP-4-amino-4,6-dideoxy-D-galactose | cytosol | 2.6.1.59 | WKW_RS04330 | -
dTDP-4-amino-4,6-dideoxy-D-glucose acetyltransferase | Acetyl-CoA + dTDP-4-amino-4,6-dideoxy-D-galactose → CoA + dTDP-4-acetamido-4,6-dideoxy-D-galactose + H+ | cytosol | 2.3.1.210 | WKW_RS04335 | -
DTDP-4-Dehydrorhamnose 3, 5-Epimerase | dTDP-4-dehydro-6-deoxy-alpha-D-glucose(2-) → dTDP-4-dehydro-6-deoxy-L-mannose(2-) | cytosol | 5.1.3.13 | WKW_RS13885 or WP_001028393.1 | -
myristoyl-lipoteichoic acid synthesis (n=24), linked, N-acetylglucosamine substituted | Myristoyllipoteichoic acid (n=24), linked, unsubstituted + 24 UDP-N-acetyl-alpha-D-glucosamine(2-) ⇌ 24 H+ + Myristoyllipoteichoic acid (n=24), linked, N-acetyl-D-glucosamine + 24 UDP | cytosol | 2.7.8.- | WKW_RS04365 | -
palmitoyl-lipoteichoic acid synthesis (n=24), linked, N-acetylglucosamine substituted | Palmitoyllipoteichoic acid (n=24), linked, unsubstituted + 24 UDP-N-acetyl-alpha-D-glucosamine(2-) ⇌ 24 H+ + Palmitoyllipoteichoic acid (n=24), linked, N-acetyl-D-glucosamine + 24 UDP | cytosol | 2.7.8.- | WKW_RS04365 | -
stearoyl-lipoteichoic acid synthesis (n=24), linked, N-acetylglucosamine substituted | Stearoyllipoteichoic acid (n=24), linked, unsubstituted + 24 UDP-N-acetyl-alpha-D-glucosamine(2-) ⇌ 24 H+ + Stearoyllipoteichoic acid (n=24), linked, N-acetyl-D-glucosamine + 24 UDP | cytosol | 2.7.8.- | WKW_RS04365 | -
anteisopentadecanoyl-lipoteichoic acid synthesis (n=24), linked, N-acetylglucosamine substituted | Anteisopentadecanoyllipoteichoic acid (n=24), linked, unsubstituted + 24 UDP-N-acetyl-alpha-D-glucosamine(2-) ⇌ Anteisopentadecanoyllipoteichoic acid (n=24), linked, N-acetyl-D-glucosamine + 24 H+ + 24 UDP | cytosol | 2.7.8.- | WKW_RS04365 | -
anteisoheptadecanoyl-lipoteichoic acid synthesis (n=24), linked, N-acetylglucosamine substituted | Anteisoheptadecanoyllipoteichoic acid (n=24), linked, unsubstituted + 24 UDP-N-acetyl-alpha-D-glucosamine(2-) ⇌ Anteisoheptadecanoyllipoteichoic acid (n=24), linked, N-acetyl-D-glucosamine + 24 H+ + 24 UDP | cytosol | 2.7.8.- | WKW_RS04365 | -
isotetradecanoyl-lipoteichoic acid synthesis (n=24), linked, N-acetylglucosamine substituted | Isotetradecanoyllipoteichoic acid (n=24), linked, unsubstituted + 24 UDP-N-acetyl-alpha-D-glucosamine(2-) ⇌ 24 H+ + Isotetradecanoyllipoteichoic acid (n=24), linked, N-acetyl-D-glucosamine + 24 UDP | cytosol | 2.7.8.- | WKW_RS04365 | -
isopentadecanoyl-lipoteichoic acid synthesis (n=24), linked, N-acetylglucosamine substituted | Isopentadecanoyllipoteichoic acid (n=24), linked, unsubstituted + 24 UDP-N-acetyl-alpha-D-glucosamine(2-) ⇌ 24 H+ + Isopentadecanoyllipoteichoic acid (n=24), linked, N-acetyl-D-glucosamine + 24 UDP | cytosol | 2.7.8.- | WKW_RS04365 | -
isohexadecanoyl-lipoteichoic acid synthesis (n=24), linked, N-acetylglucosamine substituted | Isohexadecanoyllipoteichoic acid (n=24), linked, unsubstituted + 24 UDP-N-acetyl-alpha-D-glucosamine(2-) ⇌ 24 H+ + Isohexadecanoyllipoteichoic acid (n=24), linked, N-acetyl-D-glucosamine + 24 UDP | cytosol | 2.7.8.- | WKW_RS04365 | -
isoheptadecanoyl-lipoteichoic acid synthesis (n=24), linked, N-acetylglucosamine substituted | Isoheptadecanoyllipoteichoic acid (n=24), linked, unsubstituted + 24 UDP-N-acetyl-alpha-D-glucosamine(2-) ⇌ 24 H+ + Isoheptadecanoyllipoteichoic acid (n=24), linked, N-acetyl-D-glucosamine + 24 UDP | cytosol | 2.7.8.- | WKW_RS04365 | -
UDP-N-acetylenolpyruvoylglucosamine reductase | H+ + NADPH + UDP-N-acetyl-3-O-(1-carboxyvinyl)-D-glucosamine → NADP+ + UDP-N-acetylmuramate | cytosol | 1.1.1.158 | WP_001016654.1 or WKW_RS03330 | -
UDP-N-acetylmuramoyl-L-alanine synthetase | L-alanine + ATP + UDP-N-acetylmuramate → ADP + H+ + phosphate + UDP-N-acetylmuramoyl-L-alanine | cytosol | 6.3.2.8 | WKW_RS23530 or (WP_000919226.1 or WP_000030923.1) | -
UDP-N-acetylmuramoyl-L-alanyl-D-glutamate synthetase | ATP + D-Glutamate + UDP-N-acetylmuramoyl-L-alanine → ADP + H+ + phosphate + UDP-N-acetylmuramoyl-L-alanyl-D-glutamate | cytosol | 6.3.2.9 | WKW_RS23545 | -
UDP-N-acetylmuramoyl-L-alanyl-D-glutamate:L-lysine ligase | ATP + L-lysine + UDP-N-acetylmuramoyl-L-alanyl-D-glutamate ⇌ ADP + H+ + phosphate + UDP-N-acetylmuramoyl-L-alanyl-alpha-D-glutamyl-L-lysine | cytosol | - | WKW_RS08915 or WP_000192752.1 | -
UDP-N-acetylmuramoyl-L-alanyl-D-glutamyl-meso-2,6-diaminopimelate synthetase | meso-2,6-Diaminoheptanedioate + ATP + UDP-N-acetylmuramoyl-L-alanyl-D-glutamate → ADP + H+ + phosphate + UDP-N-acetylmuramoyl-L-alanyl-D-gamma-glutamyl-meso-2,6-diaminopimelate | cytosol | 6.3.2.13 | WKW_RS23560 | -
UDP-N-acetylmuramoyl-L-alanyl-D-glutamyl-meso-2,6-diaminopimeloyl-D-alanyl-D-alanine synthetase | D-Alanyl-D-alanine + ATP + UDP-N-acetylmuramoyl-L-alanyl-D-gamma-glutamyl-meso-2,6-diaminopimelate → ADP + H+ + phosphate + UDP-N-acetylmuramoyl-L-alanyl-D-glutamyl-meso-2,6-diaminopimeloyl-D-alanyl-D-alanine | cytosol | 6.3.2.15 | - | -
phospho-N-acetylmuramoyl-pentapeptide-transferase (meso-2,6-diaminopimelate) | Undecaprenyl phosphate + UDP-N-acetylmuramoyl-L-alanyl-D-glutamyl-meso-2,6-diaminopimeloyl-D-alanyl-D-alanine → Undecaprenyl-diphospho-N-acetylmuramoyl-L-alanyl-D-glutamyl-meso-2,6-diaminopimeloyl-D-alanyl-D-alanine + UMP | cytosol | 2.7.8.13 | WKW_RS23550 or WP_000964131.1 | -
UDP-N-acetylglucosamine-N-acetylmuramyl-(pentapeptide)pyrophosphoryl-undecaprenol N-acetylglucosamine transferase | UDP-N-acetyl-alpha-D-glucosamine(2-) + Undecaprenyl-diphospho-N-acetylmuramoyl-L-alanyl-D-glutamyl-meso-2,6-diaminopimeloyl-D-alanyl-D-alanine → H+ + Undecaprenyl-diphospho-N-acetylmuramoyl-(N-acetylglucosamine)-L-ala-D-glu-meso-2,6-diaminopimeloyl-D-ala-D-ala + UDP | cytosol | 2.4.1.227 | WKW_RS23535 or WP_000016562.1 | -
glutamine synthetase (uaagmda) | ATP + Ammonium + Undecaprenyl-diphospho-N-acetylmuramoyl-(N-acetylglucosamine)-L-ala-D-glu-meso-2,6-diaminopimeloyl-D-ala-D-ala → ADP + H+ + phosphate + Undecaprenyl-diphospho-N-acetylmuramoyl-(N-acetylglucosamine)-L-alanyl-D-glutaminyl-meso-2,6-diaminopimeloyl-D-alanyl-D-alanine | cytosol | 6.3.1.2 | WKW_RS03845 | -
Peptidoglycan subunit synthesis | Peptidoglycan polymer (n-1 subunits) + H+ + Undecaprenyl-diphospho-N-acetylmuramoyl-(N-acetylglucosamine)-L-ala-D-glu-meso-2,6-diaminopimeloyl-D-ala-D-ala → Peptidoglycan polymer (n subunits) + CO2 + Undecaprenyl diphosphate | cytosol | - | WKW_RS06385 or WKW_RS23230 | -
undecaprenyl-diphosphatase | H2O + Undecaprenyl diphosphate → H+ + phosphate + Undecaprenyl phosphate | cytosol | 3.6.1.27 | WP_001305111.1 or WKW_RS07950 or WP_000892317.1 | -
UDP-N-acetylglucosamine:undecaprenylphosphate N-acetylglucosamine -1-phosphate transferase | UDP-N-acetyl-alpha-D-glucosamine(2-) + Undecaprenyl phosphate → UMP + Undecaprenyl diphospho N-acetyl-glucosamine | cytosol | 2.7.8.33 | WKW_RS04365 | -
phospho-N-acetylmuramoyl-pentapeptide-transferase (gamma-glutamate) | UDP-N-acetylmuramoyl-L-alanyl-gamma-D-glutamyl-L-lysyl-D-alanyl-D-alanine + Undecaprenyl phosphate → Undecaprenyl-diphospho-N-acetylmuramoyl-L-alanyl-gamma-D-glutamyl-L-lysyl-D-alanyl-D-alanine + UMP | cytosol | 2.7.8.13 | WKW_RS23550 or WP_000964131.1 | -
UDP-N-acetylglucosamine-N-acetylmuramyl-(pentapeptide)pyrophosphoryl-undecaprenol N-acetylglucosamine transferase | Undecaprenyl-diphospho-N-acetylmuramoyl-L-alanyl-gamma-D-glutamyl-L-lysyl-D-alanyl-D-alanine + UDP-N-acetyl-alpha-D-glucosamine(2-) → H+ + Undecaprenyl-diphospho-N-acetylmuramoyl-(N-acetylglucosamine)-L-alanyl-gamma-D-glutamyl-L-lysyl-D-alanyl-D-alanine + UDP | cytosol | 2.4.1.227 | WKW_RS23535 or WP_000016562.1 | -
glutamine synthetase (uaaGgla) | ATP + Ammonium + Undecaprenyl-diphospho-N-acetylmuramoyl-(N-acetylglucosamine)-L-alanyl-gamma-D-glutamyl-L-lysyl-D-alanyl-D-alanine → ADP + H+ + phosphate + Undecaprenyl-diphospho-N-acetylmuramoyl-(N-acetylglucosamine)-L-alanyl-D-isoglutaminyl-L-lysyl-D-alanyl-D-alanine | cytosol | 6.3.1.2 | WKW_RS03845 | -
Undecaprenyl diphosphate synthase | Farnesyl diphosphate + 8 Isopentenyl diphosphate → 8 Diphosphate + Undecaprenyl diphosphate | cytosol | 2.5.1.31 | WKW_RS23115 | -
URFGTT | 2-Octaprenyl-6-methoxy-1,4-benzoquinone + S-Adenosyl-L-methionine → 2-Octaprenyl-3-methyl-6-methoxy-1,4-benzoquinone + S-Adenosyl-L-homocysteine + H+ | cytosol | 2.1.1.- | 1169403.3.4180_13.peg | -

Subsystem: Cell wall biosynthesis